# Amino sugar and nucleotide sugar metabolism - Chlamydia muridarum Nigg3 clone G0.1.1
KEGG pathway cmm00520
Organism: Chlamydia muridarum Nigg3 clone G0.1.1 (Prokaryotes > Bacteria > Chlamydiota > Chlamydia)
Derived from the reference map by orthology, which does not show that the pathway is active here.
Only part of this genome's gene assignments is listed here.
Class: Metabolism > Glycan biosynthesis and metabolism

UDP-GlcNAc biosynthesis, prokaryotes, Fru-6P => UDP-GlcNAc (module M00909, complete in this genome)
1. D-Fructose 6-phosphate => D-Glucosamine 6-phosphate. L-Glutamine + D-Fructose 6-phosphate <=> L-Glutamate + D-Glucosamine 6-phosphate (R00768, EC 2.6.1.16). Catalysed by glutamine---fructose-6-phosphate transaminase (isomerizing): NC80_01010.
2. D-Glucosamine 6-phosphate <=> alpha-D-Glucosamine 1-phosphate. alpha-D-Glucosamine 1-phosphate <=> D-Glucosamine 6-phosphate (R02060, EC 5.4.2.10). Catalysed by phosphoglucosamine mutase: glmM (NC80_01005).
3. alpha-D-Glucosamine 1-phosphate => N-Acetyl-alpha-D-glucosamine 1-phosphate. Acetyl-CoA + alpha-D-Glucosamine 1-phosphate <=> CoA + N-Acetyl-alpha-D-glucosamine 1-phosphate (R05332, EC 2.3.1.157). Catalysed by glucosamine-1-phosphate N-acetyltransferase: NC80_04645.
4. N-Acetyl-alpha-D-glucosamine 1-phosphate => UDP-N-acetyl-alpha-D-glucosamine. UTP + N-Acetyl-alpha-D-glucosamine 1-phosphate <=> Diphosphate + UDP-N-acetyl-alpha-D-glucosamine (R00416, EC 2.7.7.23). Catalysed by UDP-N-acetylglucosamine/UDP-N-acetylgalactosamine diphosphorylase: NC80_00455.

UDP-MurNAc biosynthesis, Fru-6P => UDP-MurNAc (module M00995, partly present)
1. D-Fructose 6-phosphate => D-Glucosamine 6-phosphate. Reaction R00768 (NC80_01010), as in step 1 of module M00909.
2. D-Glucosamine 6-phosphate <=> alpha-D-Glucosamine 1-phosphate. Reaction R02060 (glmM), as in step 2 of module M00909.
3. alpha-D-Glucosamine 1-phosphate => N-Acetyl-alpha-D-glucosamine 1-phosphate. Reaction R05332 (NC80_04645), as in step 3 of module M00909.
4. N-Acetyl-alpha-D-glucosamine 1-phosphate => UDP-N-acetyl-alpha-D-glucosamine. Reaction R00416 (NC80_00455), as in step 4 of module M00909.
5. UDP-N-acetyl-alpha-D-glucosamine => UDP-N-acetyl-3-(1-carboxyvinyl)-D-glucosamine. Phosphoenolpyruvate + UDP-N-acetyl-alpha-D-glucosamine <=> UDP-N-acetyl-3-(1-carboxyvinyl)-D-glucosamine + Orthophosphate (R00660, EC 2.5.1.7). Catalysed by UDP-N-acetylglucosamine 1-carboxyvinyltransferase: NC80_03715.
6. UDP-N-acetyl-3-(1-carboxyvinyl)-D-glucosamine => UDP-N-acetylmuramate. UDP-N-acetylmuramate + NAD+ <=> UDP-N-acetyl-3-(1-carboxyvinyl)-D-glucosamine + NADH + H+ (R03191, EC 1.3.1.98). Catalysed by UDP-N-acetylmuramate dehydrogenase: NC80_01085. Alternatively: UDP-N-acetylmuramate + NADP+ <=> UDP-N-acetyl-3-(1-carboxyvinyl)-D-glucosamine + NADPH + H+ (R03192, EC 1.3.1.98). Catalysed by UDP-N-acetylmuramate dehydrogenase: NC80_01085.

Further reactions
- N-Acetyl-alpha-D-galactosamine 1-phosphate <=> UDP-N-acetyl-D-galactosamine. UTP + N-Acetyl-alpha-D-galactosamine 1-phosphate <=> Diphosphate + UDP-N-acetyl-D-galactosamine (R10183, EC 2.7.7.83). Catalysed by UDP-N-acetylglucosamine/UDP-N-acetylgalactosamine diphosphorylase: NC80_00455.
- D-Mannose 6-phosphate <=> D-Mannose 1-phosphate (R01818, EC 5.4.2.8). Catalysed by phosphomannomutase: NC80_02855.
- alpha-D-Glucose 6-phosphate <=> beta-D-Fructose 6-phosphate (R02740, EC 5.3.1.9). Catalysed by glucose-6-phosphate isomerase: NC80_03305.
- alpha-D-Glucose 6-phosphate <=> D-Fructose 6-phosphate (R13199, EC 5.3.1.9). Catalysed by glucose-6-phosphate isomerase: NC80_03305.
- D-Glucose 1-phosphate <=> ADP-glucose. ATP + D-Glucose 1-phosphate <=> Diphosphate + ADP-glucose (R00948, EC 2.7.7.27). Catalysed by glucose-1-phosphate adenylyltransferase: NC80_03905.

Modules complete in this genome
- UDP-GlcNAc biosynthesis, prokaryotes, Fru-6P => UDP-GlcNAc (M00909)
